HepG2_ecModel_batch_MEM (SysBioChalmers/EnzymeConstrained_humanModels): Omega-3 fatty acid metabolism
Organism: an organism or community that the file does not name
9 reactions and 1 gene.
The model file names no subsystems; reactions are grouped by the subsystem or pathway that their identifiers have in BiGG, VMH, KEGG or MetaCyc, so a group may be only a fragment of its pathway.

1. HMR_2582, EC 1.14.99.1
   EPA + H+ + NADPH + O2 → H2O + NADP+ + PGH3  (nucleus)
   Genes: TBCB

2. HMR_2549
   5(S)-HpEPE → H2O + leukotriene A5  (cytosol)

3. (reversible)
   H2O + leukotriene A5 → 5(S)-HpEPE  (cytosol)

4. HMR 2560
   15(R)-HEPE + H2O → 15(R)-HpEPE + 2 H+  (cytosol)

5. (reversible)
   15(R)-HpEPE + 2 H+ → 15(R)-HEPE + H2O  (cytosol)

6. HMR 2571
   15(R)-HEPE + H2O → 15(R)-HpEPE + 2 H+  (endoplasmic reticulum)

7. (reversible)
   15(R)-HpEPE + 2 H+ → 15(R)-HEPE + H2O  (endoplasmic reticulum)

8. HMR_2577
   15(R)-HEPE + H2O → 15(R)-HpEPE + 2 H+  (peroxisome)

9. (reversible)
   15(R)-HpEPE + 2 H+ → 15(R)-HEPE + H2O  (peroxisome)